Porphyrin and chlorophyll metabolism in Azotobacter vinelandii (strain DJ / ATCC BAA-1303)
Subsystem of Path2Models BMID000000141677, a genome-scale metabolic model of Azotobacter vinelandii (strain DJ / ATCC BAA-1303). It holds 43 reactions and 45 genes.
The model assigns no subsystems; reactions are grouped by the KEGG pathway of their KEGG reaction, so a group may be only a fragment of its pathway. Arrows are two-way because the pipeline did not curate directions.

- H2O + heme b + Farnesyl diphosphate <=> diphosphate(3-) + ferroheme o in the intracellular. protoheme IX farnesyltransferase (EC 2.5.1.-), encoded by Avin_00940 or MetaCyc_GJ0M_93_MONOMER. KEGG R07411.
- ferroheme o <=> heme a in the intracellular. R07412, encoded by Avin_00950. KEGG R07412.
- ATP + L-glutamate + tRNA(Glu) <=> diphosphate(3-) + AMP + L-glutamyl-tRNA(Glu) in the intracellular. L-glutamate:tRNA(Glu) ligase (AMP-forming) (EC 6.1.1.17, 6.1.1.24), encoded by Avin_20110 or MetaCyc_GJ0M_2020_MONOMER. KEGG R05578.
- H(+) + NADPH + L-glutamyl-tRNA(Glu) <=> (S)-4-amino-5-oxopentanoic acid zwitterion + NADP(+) + tRNA(Glu) in the intracellular. L-glutamate-semialdehyde: NADP+ oxidoreductase(L-glutamyl-tRNA(Glu)-forming) (EC 1.2.1.70), encoded by Avin_41480 or MetaCyc_GJ0M_4148_MONOMER. KEGG R04109.
- 5-aminolevulinate <=> (S)-4-amino-5-oxopentanoic acid zwitterion in the intracellular. (S)-4-Amino-5-oxopentanoate 4,5-aminomutase (EC 5.4.3.8), encoded by Avin_09260 or MetaCyc_GJ0M_927_MONOMER. KEGG R02272.
- H2O + NADP(+) + 131-hydroxy-magnesium-protoporphyrin IX 13-monomethyl ester <=> H(+) + dioxygen + NADPH + magnesium-protoporphyrin IX 13-monomethyl ester in the intracellular. magnesium-protoporphyrin-IX 13-monomethyl ester,NADPH:oxygen oxidoreductase (hydroxylating) (EC 1.14.13.81), no gene assigned. KEGG R06265.
- S-adenosyl-L-homocysteine + magnesium-protoporphyrin IX 13-monomethyl ester <=> S-adenosyl-L-methionine + Mg-protoporphyrin in the intracellular. S-adenosyl-L-methionine:magnesium-protoporphyrin-IX O-methyltransferase (EC 2.1.1.11), no gene assigned. KEGG R04237.
- 2 CO(2) + 2 5'-deoxyadenosine + protoporphyrinogen(2-) + 2 L-methionine zwitterion <=> 2 S-adenosyl-L-methionine + coproporphyrinogen III(4-) in the intracellular. coproporphyrinogen-III:S-adenosyl-L-methionine oxidoreductase(decarboxylating) (EC 1.3.99.22), encoded by Avin_03000 or Avin_19920 or Avin_00220 or MetaCyc_GJ0M_22_MONOMER or MetaCyc_GJ0M_297_MONOMER or MetaCyc_GJ0M_2001_MONOMER. KEGG R06895.
- H(+) + 2 S-adenosyl-L-homocysteine + dihydrosirohydrochlorin <=> 2 S-adenosyl-L-methionine + uroporphyrinogen III(8-) in the intracellular. S-adenosyl-L-methionine:uroporphyrin-III C-methyltransferase (EC 2.1.1.107), encoded by Avin_23340 or Avin_28170 or Avin_47580. KEGG R03194.
- H(+) + precorrin-5(8-) + S-adenosyl-L-homocysteine <=> precorrin-4(8-) + S-adenosyl-L-methionine in the intracellular. S-adenosyl-L-methionine:precorrin-4 C11 methyltransferase (EC 2.1.1.133), no gene assigned. KEGG R05181.
- 4 H(+) + uroporphyrinogen III(8-) <=> 4 CO(2) + coproporphyrinogen III(4-) in the intracellular. Uroporphyrinogen-III carboxy-lyase (EC 4.1.1.37), encoded by Avin_45190 or MetaCyc_GJ0M_4518_MONOMER. KEGG R03197.
- 2 H(+) + dioxygen + coproporphyrinogen III(4-) <=> 2 CO(2) + 2 H2O + protoporphyrinogen(2-) in the intracellular. Coproporphyrinogen:oxygen oxidoreductase(decarboxylating) (EC 1.3.3.3), encoded by Avin_00220 or Avin_03000 or Avin_19920 or MetaCyc_GJ0M_22_MONOMER or MetaCyc_GJ0M_297_MONOMER or MetaCyc_GJ0M_2001_MONOMER. KEGG R03220.
- 4 H(+) + uroporphyrinogen I <=> 4 CO(2) + coproporphyrinogen I in the intracellular. Uroporphyrinogen I carboxy-lyase (EC 4.1.1.37), encoded by Avin_45190 or MetaCyc_GJ0M_4518_MONOMER. KEGG R04972.
- 3 hydrogen peroxide + Protoporphyrin <=> protoporphyrinogen(2-) + 3 dioxygen in the intracellular. protoporphyrinogen-IX:oxygen oxidoreductase (EC 1.3.3.4), no gene assigned. KEGG R03222.
- 2 H2O + NADP(+) + 131-oxo-magnesium-protoporphyrin IX 13-monomethyl ester <=> H(+) + dioxygen + NADPH + 131-hydroxy-magnesium-protoporphyrin IX 13-monomethyl ester in the intracellular. magnesium-protoporphyrin-IX 13-monomethyl ester,NADPH:oxygen oxidoreductase (hydroxylating) (EC 1.14.13.81), no gene assigned. KEGG R06266.
- 2 H2O + NADP(+) + divinyl protochlorophyllide a <=> H(+) + dioxygen + NADPH + 131-oxo-magnesium-protoporphyrin IX 13-monomethyl ester in the intracellular. magnesium-protoporphyrin-IX 13-monomethyl ester,NADPH:oxygen oxidoreductase (hydroxylating) (EC 1.14.13.81), no gene assigned. KEGG R06267.
- H2O + uroporphyrinogen III(8-) <=> preuroporphyrinogen(8-) in the intracellular. Hydroxymethylbilane hydro-lyase(cyclizing) (EC 4.2.1.75), encoded by Avin_47590. KEGG R03165.
- H2O + 4 porphobilinogen(1-) <=> 4 NH4(+) + preuroporphyrinogen(8-) in the intracellular. porphobilinogen:(4-[2-carboxyethyl]-3-[carboxymethyl]pyrrol-2-yl)methyltransferase (hydrolysing) (EC 2.5.1.61, 4.2.1.24, 4.3.1.8), encoded by Avin_47600. KEGG R00084.
- H2O + ATP + Mg(2+) + Protoporphyrin <=> 3 H(+) + ADP + phosphate + Mg-protoporphyrin in the intracellular. Magnesium-protoporphyrin IX chelatase (EC 6.6.1.1), encoded by MetaCyc_GJ0M_2748_MONOMER. KEGG R03877.
- H(+) + NADPH + monovinyl protochlorophyllide a <=> NADP(+) + chlorophyllide a in the intracellular. Chlorophyllide-a:NADP+ 7,8-oxidoreductase (EC 1.3.1.33), no gene assigned. KEGG R03845.
- reduced ferredoxin + 2 ATP + chlorophyllide a <=> oxidized ferredoxin + 2 ADP + 2 phosphate + monovinyl protochlorophyllide a in the intracellular. ATP-dependent ferredoxin:protochlorophyllide-a 7,8-oxidoreductase (EC 1.3.7.7), no gene assigned. KEGG R06282.
- H(+) + NADPH + divinyl protochlorophyllide a <=> NADP(+) + monovinyl protochlorophyllide a in the intracellular. chlorophyllide-a:NADP+ oxidoreductase (EC 1.3.1.33, 1.3.1.75), no gene assigned. KEGG R06896.
- H(+) + GTP + adenosylcobinamide phosphate(1-) <=> diphosphate(3-) + adenosylcobinamide-GDP in the intracellular. R05222 (EC 2.7.7.62), encoded by Avin_33060 or MetaCyc_GJ0M_3305_MONOMER. KEGG R05222.
- H(+) + GMP(3-) + adenosylcobalamin <=> adenosylcobinamide-GDP + alpha-ribazole in the intracellular. R05223 (EC 2.7.8.26), encoded by Avin_33030 or MetaCyc_GJ0M_3302_MONOMER. KEGG R05223.
- alpha-ribazole + phosphate <=> alpha-ribazole 5'-phosphate(2-) + H2O in the intracellular. R04594 (EC 3.1.3.73), encoded by Avin_33040 or MetaCyc_GJ0M_3303_MONOMER. KEGG R04594.
- H(+) + alpha-ribazole 5'-phosphate(2-) + nicotinate <=> 5,6-dimethylbenzimidazole + nicotinate beta-D-ribonucleotide in the intracellular. Nicotinate-nucleotide:dimethylbenzimidazole phospho-D-ribosyltransferase (EC 2.4.2.21), encoded by Avin_33050 or MetaCyc_GJ0M_3304_MONOMER. KEGG R04148.
- 2 H(+) + heme b <=> Fe(2+) + Protoporphyrin in the intracellular. protoheme ferro-lyase (protoporphyrin-forming) (EC 4.99.1.1), encoded by Avin_41370 or MetaCyc_GJ0M_4138_MONOMER. KEGG R00310.
- H(+) + 2 H(+) + siroheme <=> Fe(2+) + sirohydrochlorin in the intracellular. S-Adenosyl-L-methionine:uroporphyrin-III C-methyltransferase (EC 4.99.1.4), encoded by Avin_28170. KEGG R02864.
- H(+) + NADH(2-) + sirohydrochlorin <=> NAD(+) + dihydrosirohydrochlorin in the intracellular. S-Adenosyl-L-methionine:uroporphyrin-III C-methyltransferase (EC 1.3.1.76, 2.1.1.107), encoded by Avin_28170. KEGG R03947.
- H(+) + 2 H2O + porphobilinogen(1-) <=> 2 5-aminolevulinate in the intracellular. 5-aminolevulinate hydro-lyase (adding 5-aminolevulinate and cyclizing; porphobilinogen-forming) (EC 4.2.1.24), encoded by Avin_47450 or MetaCyc_GJ0M_4747_MONOMER. KEGG R00036.
- H(+) + ATP + Cob(I)yrinate a,c diamide <=> adenosylcob(III)yrinate a,c-diamide + triphosphate(4-) in the intracellular. ATP:cob(I)yrinic acid-a,c-diamide Cobeta-adenosyltransferase (EC 2.5.1.17), encoded by Avin_13380. KEGG R05220.
- 4 H(+) + 4 ADP + adenosylcobyrate + 4 L-glutamate + 4 phosphate <=> adenosylcob(III)yrinate a,c-diamide + 4 H2O + 4 ATP + 4 L-glutamine zwitterion in the intracellular. R05225 (EC 6.3.5.10), encoded by Avin_33080 or MetaCyc_GJ0M_3307_MONOMER. KEGG R05225.
- 2 H2O + 2 ATP + 2 L-glutamine zwitterion + hydrogenobyrinate <=> 2 H(+) + 2 ADP + 2 L-glutamate + 2 phosphate + hydrogenobyrinate a,c-diamide in the intracellular. R05224 (EC 6.3.5.9), encoded by Avin_33120 or MetaCyc_GJ0M_3311_MONOMER. KEGG R05224.
- 2 H(+) + 2 ADP + 2 L-glutamate + 2 phosphate + cob(II)yrinic acid a,c diamide(4-) <=> cob(II)yrinate(6-) + 2 H2O + 2 ATP + 2 L-glutamine zwitterion in the intracellular. cobyrinate:L-glutamine amido-ligase (ADP-forming) (EC 6.3.5.11), encoded by Avin_33120. KEGG R05815.
- H2O + ATP + Co(2+) + hydrogenobyrinate a,c-diamide <=> 3 H(+) + ADP + phosphate + cob(II)yrinic acid a,c diamide(4-) in the intracellular. hydrogenobyrinic-acid-a,c-diamide:cobalt cobalt-ligase (ADP-forming) (EC 6.6.1.2), encoded by Avin_27480. KEGG R05227.
- H(+) + cob(I)inamide + ATP <=> triphosphate(4-) + adenosylcobinamide in the intracellular. ATP:cobinamide Cobeta-adenosyltransferase (EC 2.5.1.17), encoded by Avin_13380. KEGG R07268.
- H(+) + ADP + adenosylcobinamide phosphate(1-) <=> ATP + adenosylcobinamide in the intracellular. R05221 (EC 2.7.1.156), encoded by Avin_33060. KEGG R05221.
- H(+) + GTP + adenosylcobinamide <=> H(+) + GDP(2-) + adenosylcobinamide phosphate(1-) in the intracellular. R06558 (EC 2.7.1.156), encoded by Avin_33060. KEGG R06558.
- H(+) + ADP + adenosylcobinamide phosphate(1-) + phosphate <=> (R)-1-ammoniopropan-2-yl phosphate(1-) + ATP + adenosylcobyrate in the intracellular. adenosylcobyric acid:(R)-1-aminopropan-2-yl phosphate ligase (EC 6.3.1.10), encoded by Avin_33090 or Avin_33100 or MetaCyc_GJ0M_3309_MONOMER. KEGG R06529.
- H(+) + adenosylcobinamide + ADP + phosphate <=> (2R)-2-hydroxypropylammonium + ATP + adenosylcobyrate in the intracellular. adenosylcobyric acid:(R)-1-aminopropan-2-ol ligase (ADP-forming) (EC 6.3.1.10), encoded by Avin_33090 or Avin_33100. KEGG R07302.
- H2O + adenosylcobinamide <=> (2R)-2-hydroxypropylammonium + adenosylcobyrate in the intracellular. adenosylcobinamide amidohydrolase (EC 3.5.1.90), encoded by Avin_33090 or Avin_33100. KEGG R05226.
- H(+) + ATP + cob(I)alamin <=> triphosphate(4-) + adenosylcobalamin in the intracellular. ATP:cob(I)alamin Co-beta-adenosyltransferase (EC 2.5.1.17), encoded by MetaCyc_GJ0M_1338_MONOMER. KEGG R01492.
- H(+) + precorrin-8X(7-) <=> hydrogenobyrinate in the intracellular. Precorrin 8X 11,12-methylmutase (EC 5.4.1.2), no gene assigned. KEGG R05177.

Genes: Avin_03000, Avin_19920, Avin_00220, MetaCyc_GJ0M_22_MONOMER, MetaCyc_GJ0M_297_MONOMER, MetaCyc_GJ0M_2001_MONOMER, Avin_00940, MetaCyc_GJ0M_93_MONOMER, Avin_41370, MetaCyc_GJ0M_4138_MONOMER, Avin_45190, MetaCyc_GJ0M_4518_MONOMER, Avin_47590, Avin_23340, Avin_28170, Avin_47580, Avin_47600, Avin_47450, MetaCyc_GJ0M_4747_MONOMER, Avin_09260, MetaCyc_GJ0M_927_MONOMER, Avin_41480, MetaCyc_GJ0M_4148_MONOMER, Avin_20110, MetaCyc_GJ0M_2020_MONOMER, Avin_33120, MetaCyc_GJ0M_3311_MONOMER, Avin_27480, Avin_13380, Avin_33080, MetaCyc_GJ0M_3307_MONOMER, Avin_33060, MetaCyc_GJ0M_3305_MONOMER, Avin_33030, MetaCyc_GJ0M_3302_MONOMER, Avin_33040, MetaCyc_GJ0M_3303_MONOMER, Avin_33050, MetaCyc_GJ0M_3304_MONOMER, Avin_00950, Avin_33090, Avin_33100, MetaCyc_GJ0M_3309_MONOMER, MetaCyc_GJ0M_1338_MONOMER, MetaCyc_GJ0M_2748_MONOMER